One subsystem of Pseudomonas_fluorescens_SBW25_SEED_model (auz107/DS_Lab), a genome-scale metabolic model of Pseudomonas fluorescens: 9 reactions and 8 genes.
The model file names no subsystems; reactions are grouped by the subsystem or pathway that their identifiers have in BiGG, VMH, KEGG or MetaCyc, so a group may be only a fragment of its pathway.

reaction | equation | compartment | EC | gene rule | PMID
5-amino-6-(5-phosphoribitylamino)uracil:NADP+ 1'-oxidoreductase | NADP + 5-Amino-6--5-phosphoribitylaminouracil ⇌ 5-Amino-6--5-phosphoribosylaminouracil + NADPH + H+ | cytosol | 1.1.1.193 | kb|g.392.peg.5241 | -
GTP 7,8-8,9-dihydrolase (pyrophosphate-forming) | 3 H2O + GTP → Formate + PPi + H+ + 2,5-Diamino-6-(5'-phosphoribosylamino)-4-pyrimidineone | cytosol | 3.5.4.25 | kb|g.392.peg.5194 or kb|g.392.peg.1058 or kb|g.392.peg.5970 | -
2,5-Diamino-6-hydroxy-4-(5-phosphoribosylamino)-pyrimidine | H2O + H+ + 2,5-Diamino-6-(5'-phosphoribosylamino)-4-pyrimidineone → NH3 + 5-Amino-6--5-phosphoribosylaminouracil | cytosol | 3.5.4.26 | (kb|g.392.peg.5241 or kb|g.392.peg.1975) and kb|g.392.peg.5241 | -
3,4-Dihydroxy-2-butanone 4-phosphate synthase | D-Ribulose5-phosphate → Formate + 3-4-dihydroxy-2-butanone4-phosphate + H+ | cytosol | 4.1.99.12 | (kb|g.392.peg.5194 or kb|g.392.peg.1058 or kb|g.392.peg.5970) and (kb|g.392.peg.1058 or kb|g.392.peg.5970) | -
6,7-Dimethyl-8-(1-D-ribityl)lumazine:6,7-dimethyl-8-(1-D-ribityl) | 4--1-D-Ribitylamino-5-aminouracil + 3-4-dihydroxy-2-butanone4-phosphate ⇌ 2 H2O + 6-7-Dimethyl-8--1-D-ribityllumazine + H+ + Phosphate | cytosol | 2.5.1.9 | kb|g.392.peg.5287 or kb|g.392.peg.4238 | -
6,7-Dimethyl-8-(1-D-ribityl)lumazine:6,7-dimethyl-8-(1-D-ribityl) | 2 6-7-Dimethyl-8--1-D-ribityllumazine → 4--1-D-Ribitylamino-5-aminouracil + Riboflavin | cytosol | 2.5.1.9 | unknown gene | -
ATP:riboflavin 5'-phosphotransferase | Riboflavin + ATP ⇌ FMN + ADP | cytosol | 2.7.1.26 | kb|g.392.peg.791 and kb|g.392.peg.791 | -
ATP:FMN adenylyltransferase | FMN + ATP → FAD + PPi | cytosol | 2.7.7.2 | kb|g.392.peg.791 and kb|g.392.peg.791 | -
pyrimidine phosphatase | 5-Amino-6--5-phosphoribitylaminouracil + H2O → H+ + 4--1-D-Ribitylamino-5-aminouracil + Phosphate | cytosol | 3.1.3.- | unknown gene | -

Subsystem: Riboflavin metabolism